Path2Models BMID000000140396: Ubiquinone and other terpenoid-quinone biosynthesis
Organism: Desulfovibrio desulfuricans ND132
15 reactions and 16 genes.
The model assigns no subsystems; reactions are grouped by the KEGG pathway of their KEGG reaction, so a group may be only a fragment of its pathway. Arrows are two-way because the pipeline did not curate directions.

1. 4-hydroxy-3-polyprenylbenzoate carboxy-lyase (MNXR59754_i), EC 4.1.1.-
   H(+) + 4-Hydroxy-3-polyprenylbenzoate <=> CO(2) + 2-Polyprenylphenol  (intracellular)
   Genes: DND132_0895 or DND132_0898 or DND132_2399

2. 3-octaprenyl-4-hydroxybenzoate carboxy-lyase (MNXR3978_i), EC 4.1.1.-
   H(+) + 4-hydroxy-3-octaprenylbenzoate <=> CO(2) + 2-octaprenylphenol  (intracellular)
   Genes: DND132_0895 or DND132_0898 or DND132_2399 or MetaCyc_GH21_921_MONOMER or MetaCyc_GH21_925_MONOMER or MetaCyc_GH21_2443_MONOMER

3. R04987 (MNXR15867_i), EC 1.14.13.-
   3-(all-trans-octaprenyl)benzene-1,2-diol + H2O + NADP(+) <=> H(+) + 2-octaprenylphenol + dioxygen + NADPH  (intracellular)

4. R06859 (MNXR60302_i), EC 2.1.1.163
   H(+) + Phylloquinone + S-adenosyl-L-homocysteine <=> S-adenosyl-L-methionine + demethylphylloquinone  (intracellular)
   Genes: DND132_1767

5. S-adenosyl-L-methione:demethylmenaquinone methyltransferase (MNXR59755_i), EC 2.1.1.163
   H(+) + S-adenosyl-L-homocysteine + Menaquinone <=> S-adenosyl-L-methionine + 2-Demethylmenaquinone  (intracellular)
   Genes: DND132_1767

6. R08774 (MNXR60917_i), EC 2.1.1.201
   S-adenosyl-L-homocysteine + 2-Polyprenyl-3-methyl-6-methoxy-1,4-benzoquinone <=> S-adenosyl-L-methionine + 2-Polyprenyl-6-methoxy-1,4-benzoquinone  (intracellular)
   Genes: DND132_1767

7. methyltransferase (MNXR56039_i), EC 2.1.1.163, 2.1.1.201
   H(+) + S-adenosyl-L-homocysteine + 2-Octaprenyl-3-methyl-6-methoxy-1,4-benzoquinone <=> S-adenosyl-L-methionine + 6-methoxy-2-octaprenyl-1,4-benzoquinone  (intracellular)
   Genes: DND132_1767

8. S-adenosyl-L-methionine:3-(all-trans-octaprenyl)benzene-1,2-diol 2-O-methyltransferase (MNXR3953_i), EC 2.1.1.222, 2.1.1.64
   H(+) + 2-methoxy-6-(all-trans-octaprenyl)phenol + S-adenosyl-L-homocysteine <=> S-adenosyl-L-methionine + 3-(all-trans-octaprenyl)benzene-1,2-diol  (intracellular)

9. L-tyrosine:2-oxoglutarate aminotransferase (MNXR32524_i), EC 2.6.1.1, 2.6.1.5, 2.6.1.57, 2.6.1.9
   2-oxoglutarate + L-tyrosine zwitterion <=> 3-(4-hydroxyphenyl)pyruvate + L-glutamate  (intracellular)
   Genes: DND132_1729 or DND132_2616 or DND132_2658 or DND132_3132 or MetaCyc_GH21_836_MONOMER

10. futalosine ribohydrolase (MNXR8900_i), EC 3.2.2.26
   H2O + futalosine <=> hypoxanthine + dehypoxanthine futalosinate  (intracellular)
   Genes: MetaCyc_GH21_1805_MONOMER

11. R08588 (MNXR18233_i), EC 1.21.-.-
   2 H(+) + cyclic dehypoxanthinylfutalosinate <=> dehypoxanthine futalosinate  (intracellular)
   Genes: MetaCyc_GH21_3494_MONOMER

12. Polyisopentenylpyrolinate:4-hydroxybenzoate nonaprenyltransferase (MNXR59756_i), EC 2.5.1.-, 2.5.1.39
   H(+) + diphosphate(3-) + 4-Hydroxy-3-polyprenylbenzoate <=> 4-hydroxybenzoate + all-trans-Polyprenyl diphosphate  (intracellular)
   Genes: DND132_2496

13. all-trans-octaprenyl-diphosphate:4-hydroxybenzoate 3-octaprenyltransferase (MNXR55621_i), EC 2.5.1.-, 2.5.1.39
   4-hydroxybenzoate + all-trans-Octaprenyl diphosphate <=> diphosphate(3-) + 4-hydroxy-3-octaprenylbenzoate  (intracellular)
   Genes: DND132_2496 or MetaCyc_GH21_3102_MONOMER

14. R05616 (MNXR59898_i), EC 2.5.1.-, 2.5.1.39
   all-trans-Hexaprenyl diphosphate + 4-hydroxybenzoate <=> diphosphate(3-) + 3-hexaprenyl-4-hydroxybenzoate  (intracellular)

15. solanesyl-diphosphate:4-hydroxybenzoate nonaprenyltransferase (MNXR58354_i), EC 2.5.1.39
   H(+) + diphosphate(3-) + nonaprenyl-4-hydroxybenzoate <=> 4-hydroxybenzoate + Solanesyl diphosphate  (intracellular)

Genes: DND132_0895, DND132_0898, DND132_2399, MetaCyc_GH21_921_MONOMER, MetaCyc_GH21_925_MONOMER, MetaCyc_GH21_2443_MONOMER, DND132_2496, MetaCyc_GH21_3102_MONOMER, DND132_1767, DND132_1729, DND132_2616, DND132_2658, DND132_3132, MetaCyc_GH21_836_MONOMER, MetaCyc_GH21_1805_MONOMER, MetaCyc_GH21_3494_MONOMER